One subsystem of EMBL GEMs Bacillus pseudofirmus OF4, a genome-scale metabolic model of Bacillus pseudofirmus OF4: 8 reactions and 9 genes.
The model file names no subsystems; reactions are grouped by the subsystem or pathway that their identifiers have in BiGG, VMH, KEGG or MetaCyc, so a group may be only a fragment of its pathway.

1. Isocitrate lyase, EC 4.1.3.1
   Isocitrate => Glyoxylate + Succinate  (cytosol)
   Genes: WP_012959587.1

2. Malate synthase, EC 2.3.3.9
   Acetyl-CoA + Glyoxylate + H2O => CoA + H+ + L-Malate  (cytosol)
   Genes: WP_012959618.1

3. Malic enzyme (NAD), EC 1.1.1.39
   L-Malate + NAD+ => CO2 + NADH + Pyruvate  (cytosol)
   Genes: WP_012959026.1

4. Malic enzyme (NADP), EC 1.1.1.40
   L-Malate + NADP+ => CO2 + NADPH + Pyruvate  (cytosol)
   Genes: WP_012959026.1 or WP_012960024.1

5. Inorganic diphosphatase, EC 3.6.1.1
   H2O + Diphosphate => H+ + 2 Phosphate  (cytosol)
   Genes: WP_012958036.1 or WP_012958175.1 or WP_012960031.1

6. Inorganic triphosphatase, EC 3.6.1.25
   H2O + Inorganic triphosphate => H+ + Phosphate + Diphosphate  (cytosol)
   Genes: WP_012958175.1

7. Phosphoenolpyruvate carboxylase, EC 4.1.1.31
   CO2 + H2O + Phosphoenolpyruvate => H+ + Oxaloacetate + Phosphate  (cytosol)
   Genes: WP_012957987.1

8. Phosphoenolpyruvate carboxykinase, EC 4.1.1.49
   ATP + Oxaloacetate => ADP + CO2 + Phosphoenolpyruvate  (cytosol)
   Genes: WP_012960170.1

Subsystem: Anaplerotic Reactions